KBase model GCF_000619905.2: D-Alanine metabolism
Organism: Nitrosospira briensis C-128
3 reactions and 2 genes.
The model file names no subsystems; reactions are grouped by the subsystem or pathway that their identifiers have in BiGG, VMH, KEGG or MetaCyc, so a group may be only a fragment of its pathway.

reaction | equation | compartment | EC | gene rule | PMID
rxn00283_c0: alanine racemase | L-Alanine ⇌ D-Alanine | cytosol | 5.1.1.1 | F822_RS11690 | -
rxn00849_c0: D-Alanine:2-oxoglutarate aminotransferase | 2-Oxoglutarate + D-Alanine ⇌ Pyruvate + D-Glutamate | cytosol | 2.6.1.21 | F822_RS12400 | -
rxn00851_c0: D-AlanineD-Alanine ligase (ADP-forming) | ATP + 2 D-Alanine → ADP + Phosphate + H+ + Ala-Ala | cytosol | 6.3.2.4 | - | -